purine ribonucleosides degradation in an organism or community that the file does not name
Subsystem of ecoli_k12 (kshitijtandon/fisabio-gapseq-workshop), a genome-scale metabolic model of an organism or community that the file does not name. It holds 16 reactions and 7 genes.

reaction | equation | compartment | EC | gene rule | PMID
Adenosine aminohydrolase | H2O + H+ + Adenosine -> NH3 + Inosine | cytosol | 3.5.4.4 | NP_416140.1 | -
inosine:phosphate alpha-D-ribosyltransferase | Phosphate + Inosine <-> Ribose 1-phosphate + HYXN | cytosol | 2.4.2.1 | NP_416902.1 or NP_417084.1 or NP_418801.1 | -
Deoxyinosine:orthophosphate ribosyltransferase | Phosphate + Deoxyinosine <-> HYXN + deoxyribose-1-phosphate | cytosol | 2.4.2.1 | NP_416902.1 or NP_417084.1 or NP_418799.1 or NP_418801.1 | -
Deoxyguanosine:orthophosphate ribosyltransferase | Phosphate + Deoxyguanosine <-> Guanine + deoxyribose-1-phosphate | cytosol | 2.4.2.1 | NP_416902.1 or NP_417084.1 or NP_418799.1 or NP_418801.1 | -
guanosine:phosphate alpha-D-ribosyltransferase | Phosphate + Guanosine <-> Ribose 1-phosphate + Guanine | cytosol | 2.4.2.1 | NP_416902.1 or NP_417084.1 or NP_418801.1 | -
D-Ribose 1,5-phosphomutase | Ribose 1-phosphate <-> ribose-5-phosphate | cytosol | 5.4.2.7, 2.7.5.6 | NP_416552.1 or NP_418800.1 | -
Adenosine:phosphate alpha-D-ribosyltransferase | Phosphate + Adenosine <-> Adenine + Ribose 1-phosphate | cytosol | 2.4.2.1 | NP_416902.1 or NP_417084.1 or NP_418801.1 | -
Deoxyadenosine:orthophosphate ribosyltransferase | Phosphate + Deoxyadenosine <-> Adenine + deoxyribose-1-phosphate | cytosol | 2.4.2.1 | NP_416902.1 or NP_417084.1 or NP_418801.1 | -
deoxyuridine:orthophosphate 2-deoxy-D-ribosyltransferase | Phosphate + Deoxyuridine <-> Uracil + deoxyribose-1-phosphate | cytosol | 2.4.2.1 | NP_416902.1 or NP_417084.1 or NP_418799.1 or NP_418801.1 | -
2-Deoxy-D-ribose 1-phosphate 1,5-phosphomutase | deoxyribose-1-phosphate <-> deoxyribose-5-phosphate | cytosol | 5.4.2.7, 2.7.5.6 | NP_418800.1 | -
purine-nucleoside:phosphate ribosyltransferase | Phosphate + Nebularine <-> Ribose 1-phosphate + Purine | cytosol | 2.4.2.1 | NP_416902.1 or NP_417084.1 or NP_418801.1 | -
D-Ribose 1,5-phosphomutase | Ribose 1-phosphate <-> alpha-D-Ribose 5-phosphate | cytosol | 5.4.2.7, 2.7.5.6 | NP_416552.1 or NP_418800.1 | -
N-Ribosylnicotinamide:orthophosphate ribosyltransferase | Phosphate + N-Ribosylnicotinamide -> H+ + Ribose 1-phosphate + Nicotinamide | cytosol | 2.4.2.1 | NP_416902.1 or NP_417084.1 or NP_418801.1 | -
Nicotinate D-ribonucleoside:orthophosphate ribosyltransferase | Phosphate + Nicotinate D-ribonucleoside -> H+ + Ribose 1-phosphate + Niacin | cytosol | 2.4.2.1 | NP_416902.1 or NP_417084.1 or NP_418801.1 | -
Xanthosine:orthophosphate ribosyltransferase | Phosphate + Xanthosine -> Ribose 1-phosphate + XAN | cytosol | 2.4.2.1 | NP_416902.1 or NP_417084.1 or NP_418801.1 | -
Deoxyadenosine aminohydrolase | H2O + H+ + Deoxyadenosine -> NH3 + Deoxyinosine | cytosol | 3.5.4.4 | NP_416140.1 | -